AGORA2 Escherichia coli N1: Cell wall biosynthesis
Organism: Escherichia coli N1
39 reactions and 36 genes.

1. R07384
   CMP + 2 H+ + Plasmenylethanolamine ⇌ 1-Alkenyl-2-acylglycerol + CDP-ethanolamine(1-)  (cytosol)
   Genes: WP_000964134.1 or ECN1_RS21585

2. Ethanolamine ammonia-lyase, EC 4.3.1.7
   Ethanolamine → Acetaldehyde + Ammonium  (cytosol)
   Genes: (ECN1_RS10360 or WP_000769961.1) or ECN1_RS10365 or (ECN1_RS16940 or WP_000423729.1)

3. Ethanolamine phosphorylase, EC 4.99.1.-
   Ethanolamine + phosphate → (2-Aminoethyl)phosphonate + Hydrogen peroxide  (cytosol)
   Genes: ECN1_RS05985

4. glucosamine-1-phosphate N-acetyltransferase, EC 2.3.1.157
   Acetyl-CoA + D-Glucosamine 1-phosphate → N-Acetyl-D-glucosamine 1-phosphate + CoA + H+  (cytosol)
   Genes: 1005567.3.3882_5_4.peg

5. glutamine synthetase (uaaAgld), EC 6.3.1.2
   ATP + Ammonium + Undecaprenyl-diphospho-N-acetylmuramoyl-(N-acetylglucosamine)-L-alanyl-D-glutamyl-L-lysyl-D-alanyl-D-alanine → ADP + H+ + phosphate + Undecaprenyl-diphospho-N-acetylmuramoyl-(N-acetylglucosamine)-L-alanyl-D-glutaminyl-L-lysyl-D-alanyl-D-alanine  (cytosol)
   Genes: ECN1_RS03615

6. 3-hydroxybutyryl-CoA dehydrogenase, EC 1.1.1.157
   3-hydroxyadipyl-CoA + NAD+ → 2 H+ + NADH + 3-Oxoadipyl-CoA  (cytosol)

7. Hexadecanoyl(palmitoyl)-glycerol-3-phosphate O-acyltransferase
   Glycerol 3-phosphate + fa6coa,Iso-C16:0 CoA Isohexadecanoyl-CoA ⇌ 1-hexadecanoyl-sn-glycerol 3-phosphate + CoA  (cytosol)
   Genes: (ECN1_RS02710 or WP_001272796.1) or (ECN1_RS07405 and ECN1_RS17140)

8. phosphoglucosamine mutase, EC 5.4.2.10
   D-Glucosamine 1-phosphate ⇌ D-Glucosamine 6-phosphate  (cytosol)
   Genes: 1005567.3.3330_3.peg

9. Stearoyl-glycerol-3-phosphate O-acyltransferase
   Glycerol 3-phosphate + Stearoyl-CoA (n-C18:0CoA) → 1-octadecanoyl-sn-glycerol 3-phosphate + CoA  (cytosol)
   Genes: (ECN1_RS02710 or WP_001272796.1) or (ECN1_RS07405 and ECN1_RS17140)

10. Tetradecanoyl-CoA(myristoyl)-glycerol-3-phosphate O-acyltransferase
   Glycerol 3-phosphate + Tetradecanoyl-CoA (n-C14:0CoA) ⇌ 1-tetradecanoyl-sn-glycerol 3-phosphate + CoA  (cytosol)
   Genes: (ECN1_RS02710 or WP_001272796.1) or (ECN1_RS17140 and ECN1_RS07405)

11. dTDP-4-amino-4,6-dideoxy-D-glucose transaminase, EC 2.6.1.59
   dTDP-4-dehydro-6-deoxy-alpha-D-glucose(2-) + L-glutamate → 2-Oxoglutarate + dTDP-4-amino-4,6-dideoxy-D-galactose  (cytosol)
   Genes: ECN1_RS03970

12. dTDP-4-amino-4,6-dideoxy-D-glucose acetyltransferase, EC 2.3.1.210
   Acetyl-CoA + dTDP-4-amino-4,6-dideoxy-D-galactose → CoA + dTDP-4-acetamido-4,6-dideoxy-D-galactose + H+  (cytosol)
   Genes: ECN1_RS03975

13. DTDP-4-Dehydrorhamnose 3, 5-Epimerase, EC 5.1.3.13
   dTDP-4-dehydro-6-deoxy-alpha-D-glucose(2-) → dTDP-4-dehydro-6-deoxy-L-mannose(2-)  (cytosol)

14. myristoyl-lipoteichoic acid synthesis (n=24), linked, N-acetylglucosamine substituted, EC 2.7.8.-
   Myristoyllipoteichoic acid (n=24), linked, unsubstituted + 24 UDP-N-acetyl-alpha-D-glucosamine(2-) ⇌ 24 H+ + Myristoyllipoteichoic acid (n=24), linked, N-acetyl-D-glucosamine + 24 UDP  (cytosol)
   Genes: ECN1_RS04005

15. palmitoyl-lipoteichoic acid synthesis (n=24), linked, N-acetylglucosamine substituted, EC 2.7.8.-
   Palmitoyllipoteichoic acid (n=24), linked, unsubstituted + 24 UDP-N-acetyl-alpha-D-glucosamine(2-) ⇌ 24 H+ + Palmitoyllipoteichoic acid (n=24), linked, N-acetyl-D-glucosamine + 24 UDP  (cytosol)
   Genes: ECN1_RS04005

16. stearoyl-lipoteichoic acid synthesis (n=24), linked, N-acetylglucosamine substituted, EC 2.7.8.-
   Stearoyllipoteichoic acid (n=24), linked, unsubstituted + 24 UDP-N-acetyl-alpha-D-glucosamine(2-) ⇌ 24 H+ + Stearoyllipoteichoic acid (n=24), linked, N-acetyl-D-glucosamine + 24 UDP  (cytosol)
   Genes: ECN1_RS04005

17. anteisopentadecanoyl-lipoteichoic acid synthesis (n=24), linked, N-acetylglucosamine substituted, EC 2.7.8.-
   Anteisopentadecanoyllipoteichoic acid (n=24), linked, unsubstituted + 24 UDP-N-acetyl-alpha-D-glucosamine(2-) ⇌ Anteisopentadecanoyllipoteichoic acid (n=24), linked, N-acetyl-D-glucosamine + 24 H+ + 24 UDP  (cytosol)
   Genes: ECN1_RS04005

18. anteisoheptadecanoyl-lipoteichoic acid synthesis (n=24), linked, N-acetylglucosamine substituted, EC 2.7.8.-
   Anteisoheptadecanoyllipoteichoic acid (n=24), linked, unsubstituted + 24 UDP-N-acetyl-alpha-D-glucosamine(2-) ⇌ Anteisoheptadecanoyllipoteichoic acid (n=24), linked, N-acetyl-D-glucosamine + 24 H+ + 24 UDP  (cytosol)
   Genes: ECN1_RS04005

19. isotetradecanoyl-lipoteichoic acid synthesis (n=24), linked, N-acetylglucosamine substituted, EC 2.7.8.-
   Isotetradecanoyllipoteichoic acid (n=24), linked, unsubstituted + 24 UDP-N-acetyl-alpha-D-glucosamine(2-) ⇌ 24 H+ + Isotetradecanoyllipoteichoic acid (n=24), linked, N-acetyl-D-glucosamine + 24 UDP  (cytosol)
   Genes: ECN1_RS04005

20. isopentadecanoyl-lipoteichoic acid synthesis (n=24), linked, N-acetylglucosamine substituted, EC 2.7.8.-
   Isopentadecanoyllipoteichoic acid (n=24), linked, unsubstituted + 24 UDP-N-acetyl-alpha-D-glucosamine(2-) ⇌ 24 H+ + Isopentadecanoyllipoteichoic acid (n=24), linked, N-acetyl-D-glucosamine + 24 UDP  (cytosol)
   Genes: ECN1_RS04005

21. isohexadecanoyl-lipoteichoic acid synthesis (n=24), linked, N-acetylglucosamine substituted, EC 2.7.8.-
   Isohexadecanoyllipoteichoic acid (n=24), linked, unsubstituted + 24 UDP-N-acetyl-alpha-D-glucosamine(2-) ⇌ 24 H+ + Isohexadecanoyllipoteichoic acid (n=24), linked, N-acetyl-D-glucosamine + 24 UDP  (cytosol)
   Genes: ECN1_RS04005

22. isoheptadecanoyl-lipoteichoic acid synthesis (n=24), linked, N-acetylglucosamine substituted, EC 2.7.8.-
   Isoheptadecanoyllipoteichoic acid (n=24), linked, unsubstituted + 24 UDP-N-acetyl-alpha-D-glucosamine(2-) ⇌ 24 H+ + Isoheptadecanoyllipoteichoic acid (n=24), linked, N-acetyl-D-glucosamine + 24 UDP  (cytosol)
   Genes: ECN1_RS04005

23. UDP-N-acetylenolpyruvoylglucosamine reductase, EC 1.1.1.158
   H+ + NADPH + UDP-N-acetyl-3-O-(1-carboxyvinyl)-D-glucosamine → NADP+ + UDP-N-acetylmuramate  (cytosol)
   Genes: WP_001016666.1 or ECN1_RS03055

24. UDP-N-acetylmuramoyl-L-alanine synthetase, EC 6.3.2.8
   L-alanine + ATP + UDP-N-acetylmuramate → ADP + H+ + phosphate + UDP-N-acetylmuramoyl-L-alanine  (cytosol)
   Genes: ECN1_RS21565 or (WP_000919231.1 or WP_000044844.1)

25. UDP-N-acetylmuramoyl-L-alanyl-D-glutamate synthetase, EC 6.3.2.9
   ATP + D-Glutamate + UDP-N-acetylmuramoyl-L-alanine → ADP + H+ + phosphate + UDP-N-acetylmuramoyl-L-alanyl-D-glutamate  (cytosol)
   Genes: ECN1_RS21580

26. UDP-N-acetylmuramoyl-L-alanyl-D-glutamate:L-lysine ligase
   ATP + L-lysine + UDP-N-acetylmuramoyl-L-alanyl-D-glutamate ⇌ ADP + H+ + phosphate + UDP-N-acetylmuramoyl-L-alanyl-alpha-D-glutamyl-L-lysine  (cytosol)
   Genes: ECN1_RS08150 or WP_000192751.1

27. UDP-N-acetylmuramoyl-L-alanyl-D-glutamyl-meso-2,6-diaminopimelate synthetase, EC 6.3.2.13
   meso-2,6-Diaminoheptanedioate + ATP + UDP-N-acetylmuramoyl-L-alanyl-D-glutamate → ADP + H+ + phosphate + UDP-N-acetylmuramoyl-L-alanyl-D-gamma-glutamyl-meso-2,6-diaminopimelate  (cytosol)
   Genes: ECN1_RS21595

28. UDP-N-acetylmuramoyl-L-alanyl-D-glutamyl-meso-2,6-diaminopimeloyl-D-alanyl-D-alanine synthetase, EC 6.3.2.15
   D-Alanyl-D-alanine + ATP + UDP-N-acetylmuramoyl-L-alanyl-D-gamma-glutamyl-meso-2,6-diaminopimelate → ADP + H+ + phosphate + UDP-N-acetylmuramoyl-L-alanyl-D-glutamyl-meso-2,6-diaminopimeloyl-D-alanyl-D-alanine  (cytosol)

29. phospho-N-acetylmuramoyl-pentapeptide-transferase (meso-2,6-diaminopimelate), EC 2.7.8.13
   Undecaprenyl phosphate + UDP-N-acetylmuramoyl-L-alanyl-D-glutamyl-meso-2,6-diaminopimeloyl-D-alanyl-D-alanine → Undecaprenyl-diphospho-N-acetylmuramoyl-L-alanyl-D-glutamyl-meso-2,6-diaminopimeloyl-D-alanyl-D-alanine + UMP  (cytosol)
   Genes: ECN1_RS21585 or WP_000964134.1

30. UDP-N-acetylglucosamine-N-acetylmuramyl-(pentapeptide)pyrophosphoryl-undecaprenol N-acetylglucosamine transferase, EC 2.4.1.227
   UDP-N-acetyl-alpha-D-glucosamine(2-) + Undecaprenyl-diphospho-N-acetylmuramoyl-L-alanyl-D-glutamyl-meso-2,6-diaminopimeloyl-D-alanyl-D-alanine → H+ + Undecaprenyl-diphospho-N-acetylmuramoyl-(N-acetylglucosamine)-L-ala-D-glu-meso-2,6-diaminopimeloyl-D-ala-D-ala + UDP  (cytosol)
   Genes: ECN1_RS21570 or WP_000016559.1

31. glutamine synthetase (uaagmda), EC 6.3.1.2
   ATP + Ammonium + Undecaprenyl-diphospho-N-acetylmuramoyl-(N-acetylglucosamine)-L-ala-D-glu-meso-2,6-diaminopimeloyl-D-ala-D-ala → ADP + H+ + phosphate + Undecaprenyl-diphospho-N-acetylmuramoyl-(N-acetylglucosamine)-L-alanyl-D-glutaminyl-meso-2,6-diaminopimeloyl-D-alanyl-D-alanine  (cytosol)
   Genes: ECN1_RS03615

32. Peptidoglycan subunit synthesis
   Peptidoglycan polymer (n-1 subunits) + H+ + Undecaprenyl-diphospho-N-acetylmuramoyl-(N-acetylglucosamine)-L-ala-D-glu-meso-2,6-diaminopimeloyl-D-ala-D-ala → Peptidoglycan polymer (n subunits) + CO2 + Undecaprenyl diphosphate  (cytosol)
   Genes: ECN1_RS05850 or ECN1_RS21285

33. undecaprenyl-diphosphatase, EC 3.6.1.27
   H2O + Undecaprenyl diphosphate → H+ + phosphate + Undecaprenyl phosphate  (cytosol)
   Genes: WP_001305111.1 or ECN1_RS07415 or WP_001385730.1

34. UDP-N-acetylglucosamine:undecaprenylphosphate N-acetylglucosamine -1-phosphate transferase, EC 2.7.8.33
   UDP-N-acetyl-alpha-D-glucosamine(2-) + Undecaprenyl phosphate → UMP + Undecaprenyl diphospho N-acetyl-glucosamine  (cytosol)
   Genes: ECN1_RS04005

35. phospho-N-acetylmuramoyl-pentapeptide-transferase (gamma-glutamate), EC 2.7.8.13
   UDP-N-acetylmuramoyl-L-alanyl-gamma-D-glutamyl-L-lysyl-D-alanyl-D-alanine + Undecaprenyl phosphate → Undecaprenyl-diphospho-N-acetylmuramoyl-L-alanyl-gamma-D-glutamyl-L-lysyl-D-alanyl-D-alanine + UMP  (cytosol)
   Genes: ECN1_RS21585 or WP_000964134.1

36. UDP-N-acetylglucosamine-N-acetylmuramyl-(pentapeptide)pyrophosphoryl-undecaprenol N-acetylglucosamine transferase, EC 2.4.1.227
   Undecaprenyl-diphospho-N-acetylmuramoyl-L-alanyl-gamma-D-glutamyl-L-lysyl-D-alanyl-D-alanine + UDP-N-acetyl-alpha-D-glucosamine(2-) → H+ + Undecaprenyl-diphospho-N-acetylmuramoyl-(N-acetylglucosamine)-L-alanyl-gamma-D-glutamyl-L-lysyl-D-alanyl-D-alanine + UDP  (cytosol)
   Genes: ECN1_RS21570 or WP_000016559.1

37. glutamine synthetase (uaaGgla), EC 6.3.1.2
   ATP + Ammonium + Undecaprenyl-diphospho-N-acetylmuramoyl-(N-acetylglucosamine)-L-alanyl-gamma-D-glutamyl-L-lysyl-D-alanyl-D-alanine → ADP + H+ + phosphate + Undecaprenyl-diphospho-N-acetylmuramoyl-(N-acetylglucosamine)-L-alanyl-D-isoglutaminyl-L-lysyl-D-alanyl-D-alanine  (cytosol)
   Genes: ECN1_RS03615

38. Undecaprenyl diphosphate synthase, EC 2.5.1.31
   Farnesyl diphosphate + 8 Isopentenyl diphosphate → 8 Diphosphate + Undecaprenyl diphosphate  (cytosol)
   Genes: ECN1_RS21165

39. URFGTT, EC 2.1.1.-
   2-Octaprenyl-6-methoxy-1,4-benzoquinone + S-Adenosyl-L-methionine → 2-Octaprenyl-3-methyl-6-methoxy-1,4-benzoquinone + S-Adenosyl-L-homocysteine + H+  (cytosol)
   Genes: 1005567.3.3976_13.peg